AGORA2 Escherichia coli EC1850: Glycine, serine, alanine, and threonine metabolism
Organism: Escherichia coli EC1850
21 reactions and 32 genes.

reaction | equation | compartment | EC | gene rule | PMID
aspartate kinase, irreversible | L-aspartate + ATP => 4-Phospho-L-aspartate + ADP | cytosol | - | 1005545.3.143.peg or 1005545.3.4987.peg or 1005545.3.5069.peg | -
aspartate-semialdehyde dehydrogenase | L-Aspartate 4-semialdehyde + Nicotinamide adenine dinucleotide phosphate + hydrogenphosphate <=> 4-Phospho-L-aspartate + proton + Nicotinamide adenine dinucleotide phosphate - reduced | cytosol | 1.2.1.11 | 1005545.3.4368_2.peg | -
choline dehydrogenase | Choline + Nicotinamide adenine dinucleotide => betaine aldehyde + proton + Nicotinamide adenine dinucleotide - reduced | cytosol | 1.1.1.-, 1.1.1.1 | BB97_RS23095 or (BB97_RS23000 or BB97_RS03880 or BB97_RS15620 or BB97_RS25330 or BB97_RS16955) | -
betaine-aldehyde dehydrogenase | betaine aldehyde + Water + Nicotinamide adenine dinucleotide => glycine betaine + 2 proton + Nicotinamide adenine dinucleotide - reduced | cytosol | 1.2.1.8 | BB97_RS23090 | -
betaine-aldehyde dehydrogenase | betaine aldehyde + Water + Nicotinamide adenine dinucleotide phosphate => glycine betaine + 2 proton + Nicotinamide adenine dinucleotide phosphate - reduced | cytosol | 1.2.1.8 | BB97_RS23090 | -
homoserine dehydrogenase (NADH) | L-homoserine + Nicotinamide adenine dinucleotide <=> L-Aspartate 4-semialdehyde + proton + Nicotinamide adenine dinucleotide - reduced | cytosol | 1.1.1.3 | 1005545.3.143_1.peg or 1005545.3.4987_1.peg | -
homoserine dehydrogenase (NADPH) | L-homoserine + Nicotinamide adenine dinucleotide phosphate <=> L-Aspartate 4-semialdehyde + proton + Nicotinamide adenine dinucleotide phosphate - reduced | cytosol | 1.1.1.3 | 1005545.3.143.peg or 1005545.3.4987.peg | -
homoserine kinase | ATP + L-homoserine => ADP + proton + O-phosphonato-L-homoserine(2-) | cytosol | 2.7.1.39 | 1005545.3.144_6.peg | -
Threonine Synthase | Water + O-phosphonato-L-homoserine(2-) => hydrogenphosphate + L-threonine | cytosol | 4.2.3.1 | 1005545.3.145.peg | -
Threonine aldolase | L-threonine => Acetaldehyde + Glycine | cytosol | - | 1005545.3.1130.peg | -
glycine-cleavage complex | Glycine + proton + Lipoylprotein => S-Aminomethyldihydrolipoylprotein + Carbon dioxide | cytosol | 1.4.4.2 | BB97_RS07275 | -
glycine cleavage complex | S-Aminomethyldihydrolipoylprotein + 5,6,7,8-Tetrahydrofolate => Dihydrolipolprotein + 5,10-Methylenetetrahydrofolate + Ammonium | cytosol | 2.1.2.10 | (BB97_RS07270 and BB97_RS07265) or (BB97_RS09215 or WP_001028610.1) | -
glycine-cleavage complex | Dihydrolipolprotein + Nicotinamide adenine dinucleotide => proton + Lipoylprotein + Nicotinamide adenine dinucleotide - reduced | cytosol | 1.8.1.4 | BB97_RS24175 or (BB97_RS07270 and BB97_RS07275) or (BB97_RS07270 and unknown genes | -
Glycine Hydroxymethyltransferase, Reversible | L-serine + 5,6,7,8-Tetrahydrofolate <=> Glycine + Water + 5,10-Methylenetetrahydrofolate | cytosol | 2.1.2.1 | 1005545.3.3471.peg | -
glycine C-acetyltransferase | Acetyl-CoA + Glycine <=> L-2-amino-3-oxobutanoic acid + Coenzyme A | cytosol | 2.3.1.29 | 1005545.3.4607_4.peg | -
L-threonine dehydrogenase | Nicotinamide adenine dinucleotide + L-threonine => L-2-amino-3-oxobutanoic acid + proton + Nicotinamide adenine dinucleotide - reduced | cytosol | 1.1.1.103 | 1005545.3.4606.peg | -
L-Threonine Deaminase | L-threonine => 2-Oxobutanoate + Ammonium | cytosol | 4.3.1.19 | 1005545.3.4072_2.peg or 1005545.3.4806_3.peg | -
O-carbamoyl-L-serine ammonia-lyase (decarboxylating; pyruvate-forming) | Water + proton + O-Carbamoyl-L-serine <=> Carbon dioxide + 2 Ammonium + Pyruvate | cytosol | - | WP_000626399.1 | -
Phosphoserine Transaminase | 3-phosphonatooxypyruvate(3-) + L-glutamate => 2-Oxoglutarate + O-Phospho-L-serine | cytosol | 2.6.1.52 | 1005545.3.1168_2.peg | -
Phosphoserine Phosphatase (L-Serine) | Water + O-Phospho-L-serine => hydrogenphosphate + L-serine | cytosol | 3.1.3.3 | 1005545.3.126_4.peg | -
d_Serine deaminase | D-serine => Ammonium + Pyruvate | cytosol | 4.3.1.18 | BB97_RS09815 or WP_000426437.1 | -

Genes: 1005545.3.4368_2.peg, 1005545.3.143.peg, 1005545.3.4987.peg, 1005545.3.5069.peg, BB97_RS23090, BB97_RS23095, BB97_RS23000, BB97_RS03880, BB97_RS15620, BB97_RS25330, BB97_RS16955, BB97_RS07275, BB97_RS07270, BB97_RS07265, BB97_RS09215, WP_001028610.1, BB97_RS24175, 1005545.3.3471.peg, 1005545.3.4607_4.peg, 1005545.3.143_1.peg, 1005545.3.4987_1.peg, 1005545.3.144_6.peg, WP_000626399.1, 1005545.3.1168_2.peg, 1005545.3.126_4.peg, BB97_RS09815, WP_000426437.1, 1005545.3.1130.peg, 1005545.3.4606.peg, 1005545.3.4072_2.peg, 1005545.3.4806_3.peg, 1005545.3.145.peg